One subsystem of The Consensus Genome-Scale Metabolic Model of Yeast (hongzhonglu/digital_cell_course), a genome-scale metabolic model of Saccharomyces cerevisiae S288C: 11 reactions and 12 genes.

- 3-methyl-2-oxobutanoate + H+ => carbon dioxide + isobutyraldehyde in the cytoplasm. 3-methyl-2-oxobutanoate decarboxylase (EC 4.1.1.-, 4.1.1.1, 4.1.1.43, 4.1.1.74), encoded by PDC6 [YGR087C] or PDC1 [YLR044C] or PDC5 [YLR134W]. PMID 12902239.
- H+ + isobutyraldehyde + NADH => isobutanol + NAD in the cytoplasm. aldehyde dehydrogenase (isobutyl alcohol, NAD) (EC 1.1.1.-, 1.1.1.1, 1.1.1.284), encoded by ADH5 [YBR145W] or SFA1 [YDL168W] or ADH1 [YOL086C]. PMID 12702265.
- H+ + isobutyraldehyde + NADPH => isobutanol + NADP(+) in the cytoplasm. aldehyde dehydrogenase (isobutyl alcohol, NADP) (EC 1.1.1.2), encoded by ADH7 [YCR105W] or ADH6 [YMR318C]. PMID 11742541, 12423374.
- (S)-3-methyl-2-oxopentanoate + H+ => 2-methylbutanal + carbon dioxide in the cytoplasm. 3-methyl-2-oxopentanoate decarboxylase (EC 4.1.1.-, 4.1.1.1, 4.1.1.43, 4.1.1.74), encoded by THI3 [YDL080C] or PDC6 [YGR087C] or PDC1 [YLR044C] or PDC5 [YLR134W]. PMID 12902239.
- 2-methylbutanal + H+ + NADH => 2-methylbutanol + NAD in the cytoplasm. aldehyde dehydrogenase (2-methylbutanol, NAD) (EC 1.1.1.-, 1.1.1.1, 1.1.1.284), encoded by ADH5 [YBR145W] or SFA1 [YDL168W] or ADH1 [YOL086C]. PMID 12702265.
- 2-methylbutanal + H+ + NADPH => 2-methylbutanol + NADP(+) in the cytoplasm. aldehyde dehydrogenase (2-methylbutanol, NADP) (EC 1.1.1.-, 1.1.1.2), encoded by ADH7 [YCR105W] or YPR1 [YDR368W] or ADH6 [YMR318C]. PMID 12210903, 12423374.
- 2-methylbutanal + H+ + NADH => 2-methylbutanol + NAD in the mitochondrion. aldehyde dehydrogenase (2-methylbutanol, NAD) (EC 1.1.1.1), encoded by ADH4 [YGL256W] or ADH3 [YMR083W]. PMID 12499363.
- 3-methylbutanal + H+ + NADH => isoamylol + NAD in the cytoplasm. aldehyde dehydrogenase (isoamyl alcohol, NAD) (EC 1.1.1.-, 1.1.1.1, 1.1.1.284), encoded by ADH5 [YBR145W] or SFA1 [YDL168W] or ADH1 [YOL086C]. PMID 12702265. MetaNetX ID curated (PR #220)
- 3-methylbutanal + H+ + NADH => isoamylol + NAD in the mitochondrion. aldehyde dehydrogenase (isoamyl alcohol, NAD) (EC 1.1.1.1), encoded by ADH4 [YGL256W] or ADH3 [YMR083W]. PMID 12499363. MetaNetX ID curated (PR #220)
- 3-methylbutanal + H+ + NADPH => isoamylol + NADP(+) in the cytoplasm. aldehyde dehydrogenase (isoamyl alcohol, NADP) (EC 1.1.1.2), encoded by ADH7 [YCR105W] or ADH6 [YMR318C]. PMID 11742541, 12423374. MetaNetX ID curated (PR #220)
- H+ + isobutyraldehyde + NADH => isobutanol + NAD in the mitochondrion. aldehyde dehydrogenase (isobutyl alcohol, NAD) (EC 1.1.1.1), encoded by ADH4 [YGL256W] or ADH3 [YMR083W]. PMID 12499363.

Subsystem: Complex alcohol metabolism